Exchange and demand reactions in Bacteroides intestinalis
Subsystem of Bacteroides_intestinalis (ChildrenGutMicrobialGEMs), a genome-scale metabolic model of Bacteroides intestinalis. It holds 62 reactions.

Boundary reactions, cyrosol, enters the system: Protein biosynthesis; DNA replication; RNA transcription.
Boundary reactions, cyrosol, both ways: glycogen(n-1); S-Adenosyl-4-methylthio-2-oxobutanoate; Biomass.
Boundary reactions, extracellular, both ways: H+; L-Rhamnose; Vitamin B12; Inosine; Phosphate; L-Lysine; Guanosine; K+; Deoxyinosine; Deoxyadenosine; chromate; Xylose; Na+; Fe2+; Cytidine; Deoxyguanosine; Cl-; Mn2+; Glucuronate; Zn2+; Uridine; PPi; Thymidine; Cd2+; Hg2+; Sulfate; D-Galacturonate; Deoxyuridine; Cbl; Cu2+; Pb; Adenosine; Urea; Vitamin B12r; Deoxycytidine; Mg; fe3; H2O; CO2; Palmitate; Co2+; ocdca; LACT; L-Leucine; L-Arginine; Myristic acid; L-Tryptophan; L-Valine; ddca; L-Isoleucine; L-Phenylalanine; L-Histidine; L-Cysteine; L-Tyrosine; Ca2+.
Boundary reactions, extracellular, leaves the system: O2.